Leptolyngbya_sp.O-77 (paromita98/RECONSTRUCTION-OF-GENOME-SCALE-METABOLIC-MODEL): peptidoglycan maturation (meso-diaminopimelate containing)
Organism: an organism or community that the file does not name
5 reactions and 2 genes.

1. murein D,D-carboxypeptidase (murein5p5p) (periplasm), EC 3.4.16.4
   H2O + two linked disacharide pentapeptide murein units (uncrosslinked, middle of chain) <-> D-Alanine + two linked disacharide pentapeptide and tetrapeptide murein units (uncrosslinked, middle of chain)  (cytosol)
   Genes: NZ_AP017367_1_2990498_2988846 or NZ_AP017367_1_3911458_3913113

2. murein D,D-carboxypeptidase (murein5px4p) (periplasm), EC 3.4.16.4
   D-Alanine + two disacharide linked murein units, tetrapeptide corsslinked tetrapeptide (A2pm->D-ala) (middle of chain) -> H2O + two disacharide linked murein units, pentapeptide crosslinked tetrapeptide (A2pm->D-ala) (middle of chain)  (cytosol)
   Genes: NZ_AP017367_1_2990498_2988846 or NZ_AP017367_1_3911458_3913113

3. murein D,D-carboxypeptidase (murein5px4px4p) (periplasm), EC 3.4.16.4
   D-Alanine + three disacharide linked murein units (tetrapeptide crosslinked tetrapeptide (A2pm->D-ala) & tetrapeptide corsslinked tetrapeptide (A2pm->D-ala)) (middle of chain) -> H2O + three disacharide linked murein units (pentapeptide crosslinked tetrapeptide (A2pm->D-ala) tetrapeptide corsslinked tetrapeptide (A2pm->D-ala)) (middle of chain)  (cytosol)
   Genes: NZ_AP017367_1_2990498_2988846 or NZ_AP017367_1_3911458_3913113

4. murein D,D-carboxypeptidase (murein5p4p) (periplasm), EC 3.4.16.4
   H2O + two linked disacharide pentapeptide and tetrapeptide murein units (uncrosslinked, middle of chain) <-> D-Alanine + two linked disacharide tetrapeptide murein units (uncrosslinked, middle of chain)  (cytosol)
   Genes: NZ_AP017367_1_2990498_2988846 or NZ_AP017367_1_3911458_3913113

5. murein D,D-carboxypeptidase (murein5p3p) (periplasm), EC 3.4.16.4
   H2O + two linked disacharide pentapeptide and tripeptide murein units (uncrosslinked, middle of chain) <-> D-Alanine + two linked disacharide tetrapeptide and tripeptide murein units (uncrosslinked, middle of chain)  (cytosol)
   Genes: NZ_AP017367_1_2990498_2988846 or NZ_AP017367_1_3911458_3913113

Genes: NZ_AP017367_1_2990498_2988846, NZ_AP017367_1_3911458_3913113